Glutathione metabolism in Enterococcus faecium LCT EF20
Subsystem of AGORA2 Enterococcus faecium LCT EF20, a genome-scale metabolic model of Enterococcus faecium LCT EF20, version 2.01. It holds 8 reactions and 12 genes.

reaction | equation | compartment | EC | gene rule | PMID
AMPTASECG: Alanyl Aminopeptidase (Cys-Gly) | L-cysteinylglycine + H2O → L-cysteine + Glycine | cytosol | 3.4.11.1, 3.4.11.2, 3.4.11.23, 3.4.13.-, 3.4.13.18 | D448_RS0104140 or D448_RS0103890 or D448_RS0113490 | -
GLUCYS: Gamma-Glutamylcysteine Synthetase | ATP + L-cysteine + L-glutamate → ADP + gamma-L-Glutamyl-L-cysteine + H+ + phosphate | cytosol | 6.3.2.2 | D448_RS0108760 | -
GTHS: Glutathione Synthetase | ATP + gamma-L-Glutamyl-L-cysteine + Glycine → ADP + Reduced glutathione + H+ + phosphate | cytosol | 6.3.2.3 | D448_RS0108760 | -
GLTNOR: glutathione:NADP+ oxidoreductase (CoA-acylating) | CoA + Reduced glutathione + NADP+ ⇌ CoA-glutathione + NADPH | cytosol | - | WP_002336667.1 or D448_RS0102535 or D448_RS0101085 | -
GOR: Glutathione: 15-HPETE oxidoreductase | 15(S)-HPETE(1-) + 2 Reduced glutathione ⇌ Oxidized glutathione + H2O + (15S)-15-Hydroxy-5,8,11-cis-13-trans-eicosatetraenoate | cytosol | - | WP_002292686.1 | -
GTHRD: glutathione disulfide reductase | 2 Reduced glutathione + NADP+ ⇌ Oxidized glutathione + H+ + NADPH | cytosol | 1.8.1.7 | D448_RS0110080 or WP_002290257.1 | -
GTHP: Glutathione Peroxidase | 2 Reduced glutathione + Hydrogen peroxide → Oxidized glutathione + 2 H2O | cytosol | 1.11.1.9 | WP_002292686.1 or WP_002292686.1 | -
TPTHOR: trypanothione:hydroperoxide oxidoreductase | N1,N8-Bis(glutathionyl)spermidine + Hydroperoxide ⇌ H2O + ROH + Trypanothione disulfide | cytosol | - | WP_002290708.1 or WP_002307605.1 | -

Genes: D448_RS0104140, D448_RS0103890, D448_RS0113490, WP_002336667.1, D448_RS0102535, D448_RS0101085, D448_RS0108760, WP_002292686.1, D448_RS0110080, WP_002290257.1, WP_002290708.1, WP_002307605.1